TRANSPORT, LYSOSOMAL in an organism or community that the file does not name
Subsystem of reduced_model_S28 (LewisLabUCSD/iCHO3K), a genome-scale metabolic model of an organism or community that the file does not name. It holds 69 reactions and 36 genes.

- 10-formyltetrahydrofolate-[glu](7) [cytosol] -> 10-formyltetrahydrofolate-[glu](7) [lysosome]. 7-glutamyl-10FTHF transport, lysosomal, no gene assigned.
- 10-formyltetrahydrofolate [cytosol] <-> 10-formyltetrahydrofolate [lysosome]. 10-Formyltetrahydrofolate lysosomal transport via diffusion, no gene assigned.
- heptaglutamyl folate (dhf) [cytosol] -> heptaglutamyl folate (dhf) [lysosome]. 7-glutamyl-DHF transport, lysosomal, no gene assigned.
- heptaglutamyl folate (thf) [cytosol] -> heptaglutamyl folate (thf) [lysosome]. 7-glutamyl-THF transport, lysosomal, no gene assigned.
- alpha galnac globoside [cytosol] <-> alpha galnac globoside [lysosome]. acgagbside hs intracellular transport, no gene assigned.
- n-acetyl-d-galactosamine [lysosome] -> n-acetyl-d-galactosamine [cytosol]. N-acetyl-galactosamine lysosomal efflux, no gene assigned.
- n-acetyl-d-glucosamine [lysosome] <-> n-acetyl-d-glucosamine [cytosol]. N-acetyl-glucosamine lysosomal efflux, no gene assigned.
- proton [cytosol] + n-acetylneuraminate [cytosol] <-> proton [lysosome] + n-acetylneuraminate [lysosome]. N-acetylneuraminate transport into lysososme, encoded by Slc17a5.
- adenosine [lysosome] <-> adenosine [cytosol]. adenosine facilated transport from lysosome, encoded by Slc29a3.
- atp c10h12n5o13p3 [cytosol] + 3 proton [cytosol] + h2o [cytosol] -> phosphate [cytosol] + adp c10h12n5o10p2 [cytosol] + 4 proton [lysosome]. V-type ATPase, H+ transporting, lysosomal (EC 3.6.3.14), encoded by ((Atp6v0a4 and Atp6v0b and Atp6v0c and Atp6v0e1 and Atp6v0d2) or (Atp6v0a4 and Atp6v0b and Atp6v0c and Atp6v0e1 and Atp6v0d1) or (Atp6v0b and Atp6v0c and Atp6v0e1 and Atp6v0a1 and Atp6v0d2) or (Atp6v0b and Atp6v0c and Atp6v0e1 and Atp6v0a1 and Atp6v0d1) or (Atp6v0b and Atp6v0c and Atp6v0e1 and Atp6v0a4 and Atp6v0d2) or (Atp6v0b and Atp6v0c and Atp6v0e1 and Tcirg1 and Atp6v0d1) or (Atp6v0b and Atp6v0c and Atp6v0e1 and Atp6v0d2 and Atp6v0a4) or (Atp6v0b and Atp6v0c and Atp6v0e1 and Atp6v0d1 and Atp6v0a2) or (Atp6v0b and Atp6v0c and Atp6v0e1 and Tcirg1 and Atp6v0d2) or (Atp6v0b and Atp6v0c and Atp6v0e1 and Atp6v0a4 and Atp6v0d1) or (Atp6v0b and Atp6v0c and Atp6v0e1 and Atp6v0d2 and Atp6v0a2) or (Atp6v0b and Atp6v0c and Atp6v0e1 and Atp6v0d1 and Atp6v0a4) or (Atp6v0b and Atp6v0c and Atp6v0e1 and Tcirg1 and Atp6v0d2) or (Atp6v0b and Atp6v0c and Atp6v0e1 and Tcirg1 and Atp6v0d1)) and ((Atp6v1d and Atp6v1f and Atp6v1e1 and Atp6v1c2 and Atp6v1a and Atp6v1h and Atp6v1g1 and Atp6v1b2) or (Atp6v1d and Atp6v1f and Atp6v1g3 and Atp6v1c2 and Atp6v1b1 and Atp6v1e2 and Atp6v1h and Atp6v1a) or (Atp6v1d and Atp6v1h and Atp6v1f and Atp6v1g2 and Atp6v1e2 and Atp6v1a and Atp6v1b2 and Atp6v1c1) or (Atp6v1d and Atp6v1f and Atp6v1c2 and Atp6v1g2 and Atp6v1a and Atp6v1e2 and Atp6v1h and Atp6v1b2) or (Atp6v1d and Atp6v1f and Atp6v1g2 and Atp6v1h and Atp6v1e1 and Atp6v1c1 and Atp6v1a and Atp6v1b2) or (Atp6v1d and Atp6v1h and Atp6v1f and Atp6v1g2 and Atp6v1e1 and Atp6v1a and Atp6v1c1 and Atp6v1b2) or (Atp6v1d and Atp6v1h and Atp6v1f and Atp6v1g3 and Atp6v1e1 and Atp6v1b1 and Atp6v1a and Atp6v1c1) or (Atp6v1d and Atp6v1f and Atp6v1c2 and Atp6v1e2 and Atp6v1g3 and Atp6v1h and Atp6v1a and Atp6v1b2) or (Atp6v1d and Atp6v1f and Atp6v1g3 and Atp6v1e1 and Atp6v1b1 and Atp6v1a and Atp6v1h and Atp6v1c1) or (Atp6v1d and Atp6v1f and Atp6v1h and Atp6v1e1 and Atp6v1c2 and Atp6v1g2 and Atp6v1b1 and Atp6v1a) or (Atp6v1d and Atp6v1f and Atp6v1g2 and Atp6v1c1 and Atp6v1a and Atp6v1e2 and Atp6v1h and Atp6v1b2) or (Atp6v1d and Atp6v1h and Atp6v1f and Atp6v1a and Atp6v1e2 and Atp6v1g1 and Atp6v1c1 and Atp6v1b2) or (Atp6v1d and Atp6v1h and Atp6v1f and Atp6v1g2 and Atp6v1c2 and Atp6v1b1 and Atp6v1e2 and Atp6v1a) or (Atp6v1d and Atp6v1f and Atp6v1g2 and Atp6v1b1 and Atp6v1e1 and Atp6v1c1 and Atp6v1a and Atp6v1h) or (Atp6v1d and Atp6v1f and Atp6v1e2 and Atp6v1g3 and Atp6v1h and Atp6v1a and Atp6v1b2 and Atp6v1c1) or (Atp6v1d and Atp6v1h and Atp6v1f and Atp6v1g2 and Atp6v1e2 and Atp6v1c1 and Atp6v1a and Atp6v1b2) or (Atp6v1d and Atp6v1f and Atp6v1h and Atp6v1e1 and Atp6v1b1 and Atp6v1a and Atp6v1g3 and Atp6v1c1) or (Atp6v1d and Atp6v1h and Atp6v1f and Atp6v1g2 and Atp6v1e1 and Atp6v1c1 and Atp6v1b1 and Atp6v1a) or (Atp6v1d and Atp6v1f and Atp6v1e1 and Atp6v1a and Atp6v1h and Atp6v1g3 and Atp6v1c1 and Atp6v1b2) or (Atp6v1d and Atp6v1h and Atp6v1f and Atp6v1g2 and Atp6v1b1 and Atp6v1e2 and Atp6v1c1 and Atp6v1a) or (Atp6v1d and Atp6v1f and Atp6v1g2 and Atp6v1e2 and Atp6v1h and Atp6v1a and Atp6v1b2 and Atp6v1c1) or (Atp6v1d and Atp6v1h and Atp6v1f and Atp6v1b1 and Atp6v1a and Atp6v1e2 and Atp6v1g1 and Atp6v1c1) or (Atp6v1d and Atp6v1h and Atp6v1f and Atp6v1g2 and Atp6v1b1 and Atp6v1e2 and Atp6v1c1 and Atp6v1a) or (Atp6v1d and Atp6v1f and Atp6v1g3 and Atp6v1c2 and Atp6v1b1 and Atp6v1a and Atp6v1e2 and Atp6v1h) or (Atp6v1d and Atp6v1f and Atp6v1c2 and Atp6v1b1 and Atp6v1e2 and Atp6v1g3 and Atp6v1h and Atp6v1a) or (Atp6v1d and Atp6v1f and Atp6v1g2 and Atp6v1b1 and Atp6v1h and Atp6v1e1 and Atp6v1a and Atp6v1c1) or (Atp6v1d and Atp6v1h and Atp6v1f and Atp6v1g3 and Atp6v1e1 and Atp6v1c1 and Atp6v1a and Atp6v1b2) or (Atp6v1d and Atp6v1h and Atp6v1f and Atp6v1g3 and Atp6v1e2 and Atp6v1a and Atp6v1b2 and Atp6v1c1) or (Atp6v1d and Atp6v1f and Atp6v1g3 and Atp6v1e1 and Atp6v1a and Atp6v1h and Atp6v1c1 and Atp6v1b2) or (Atp6v1d and Atp6v1h and Atp6v1f and Atp6v1b1 and Atp6v1e2 and Atp6v1g3 and Atp6v1c1 and Atp6v1a) or (Atp6v1d and Atp6v1f and Atp6v1e2 and Atp6v1g3 and Atp6v1h and Atp6v1c1 and Atp6v1a and Atp6v1b2) or (Atp6v1d and Atp6v1f and Atp6v1c2 and Atp6v1g2 and Atp6v1b1 and Atp6v1e2 and Atp6v1h and Atp6v1a) or (Atp6v1d and Atp6v1h and Atp6v1f and Atp6v1g3 and Atp6v1e1 and Atp6v1c2 and Atp6v1a and Atp6v1b2) or (Atp6v1d and Atp6v1h and Atp6v1f and Atp6v1c2 and Atp6v1a and Atp6v1e2 and Atp6v1g1 and Atp6v1b2) or (Atp6v1d and Atp6v1f and Atp6v1c1 and Atp6v1g2 and Atp6v1a and Atp6v1e2 and Atp6v1h and Atp6v1b2) or (Atp6v1d and Atp6v1f and Atp6v1g3 and Atp6v1b1 and Atp6v1e2 and Atp6v1h and Atp6v1c1 and Atp6v1a) or (Atp6v1d and Atp6v1h and Atp6v1f and Atp6v1e1 and Atp6v1g2 and Atp6v1b1 and Atp6v1a and Atp6v1c1) or (Atp6v1d and Atp6v1f and Atp6v1h and Atp6v1g3 and Atp6v1e1 and Atp6v1c2 and Atp6v1a and Atp6v1b2) or (Atp6v1d and Atp6v1h and Atp6v1f and Atp6v1e1 and Atp6v1c1 and Atp6v1a and Atp6v1g3 and Atp6v1b2) or (Atp6v1d and Atp6v1h and Atp6v1f and Atp6v1g2 and Atp6v1e2 and Atp6v1c1 and Atp6v1a and Atp6v1b2) or (Atp6v1d and Atp6v1f and Atp6v1g2 and Atp6v1h and Atp6v1e1 and Atp6v1a and Atp6v1b2 and Atp6v1c1) or (Atp6v1d and Atp6v1f and Atp6v1g2 and Atp6v1e1 and Atp6v1c1 and Atp6v1a and Atp6v1h and Atp6v1b2) or (Atp6v1d and Atp6v1f and Atp6v1g2 and Atp6v1e2 and Atp6v1h and Atp6v1a and Atp6v1b2 and Atp6v1c1) or (Atp6v1d and Atp6v1f and Atp6v1g3 and Atp6v1e1 and Atp6v1c1 and Atp6v1a and Atp6v1h and Atp6v1b2) or (Atp6v1d and Atp6v1f and Atp6v1g3 and Atp6v1e2 and Atp6v1h and Atp6v1c1 and Atp6v1a and Atp6v1b2) or (Atp6v1d and Atp6v1f and Atp6v1e1 and Atp6v1c1 and Atp6v1a and Atp6v1h and Atp6v1g1 and Atp6v1b2) or (Atp6v1d and Atp6v1f and Atp6v1g2 and Atp6v1b1 and Atp6v1h and Atp6v1e1 and Atp6v1c1 and Atp6v1a) or (Atp6v1d and Atp6v1f and Atp6v1e1 and Atp6v1c2 and Atp6v1a and Atp6v1h and Atp6v1g3 and Atp6v1b2) or (Atp6v1d and Atp6v1h and Atp6v1f and Atp6v1e1 and Atp6v1c2 and Atp6v1a and Atp6v1g1 and Atp6v1b2) or (Atp6v1d and Atp6v1f and Atp6v1g3 and Atp6v1b1 and Atp6v1e2 and Atp6v1h and Atp6v1a and Atp6v1c1) or (Atp6v1d and Atp6v1f and Atp6v1h and Atp6v1g3 and Atp6v1e1 and Atp6v1b1 and Atp6v1a and Atp6v1c1) or (Atp6v1d and Atp6v1f and Atp6v1h and Atp6v1e1 and Atp6v1a and Atp6v1g3 and Atp6v1c1 and Atp6v1b2) or (Atp6v1d and Atp6v1f and Atp6v1a and Atp6v1e2 and Atp6v1h and Atp6v1g1 and Atp6v1c1 and Atp6v1b2) or (Atp6v1d and Atp6v1f and Atp6v1g2 and Atp6v1b1 and Atp6v1e2 and Atp6v1h and Atp6v1c1 and Atp6v1a) or (Atp6v1d and Atp6v1f and Atp6v1h and Atp6v1g3 and Atp6v1e1 and Atp6v1c1 and Atp6v1b1 and Atp6v1a) or (Atp6v1d and Atp6v1h and Atp6v1f and Atp6v1e1 and Atp6v1c2 and Atp6v1g2 and Atp6v1a and Atp6v1b2) or (Atp6v1d and Atp6v1f and Atp6v1g2 and Atp6v1b1 and Atp6v1h and Atp6v1e1 and Atp6v1a and Atp6v1c1) or (Atp6v1d and Atp6v1f and Atp6v1c2 and Atp6v1a and Atp6v1e2 and Atp6v1h and Atp6v1g1 and Atp6v1b2) or (Atp6v1d and Atp6v1h and Atp6v1f and Atp6v1e1 and Atp6v1c1 and Atp6v1a and Atp6v1g1 and Atp6v1b2) or (Atp6v1d and Atp6v1h and Atp6v1f and Atp6v1b1 and Atp6v1g3 and Atp6v1e1 and Atp6v1c1 and Atp6v1a) or (Atp6v1d and Atp6v1h and Atp6v1f and Atp6v1c1 and Atp6v1b1 and Atp6v1a and Atp6v1e2 and Atp6v1g1) or (Atp6v1d and Atp6v1f and Atp6v1e1 and Atp6v1c2 and Atp6v1b1 and Atp6v1a and Atp6v1h and Atp6v1g3) or (Atp6v1d and Atp6v1h and Atp6v1f and Atp6v1g2 and Atp6v1b1 and Atp6v1e2 and Atp6v1a and Atp6v1c1) or (Atp6v1d and Atp6v1h and Atp6v1f and Atp6v1c2 and Atp6v1b1 and Atp6v1a and Atp6v1e2 and Atp6v1g1) or (Atp6v1d and Atp6v1f and Atp6v1h and Atp6v1e1 and Atp6v1c2 and Atp6v1a and Atp6v1g3 and Atp6v1b2) or (Atp6v1d and Atp6v1f and Atp6v1c2 and Atp6v1a and Atp6v1e2 and Atp6v1h and Atp6v1g3 and Atp6v1b2) or (Atp6v1d and Atp6v1f and Atp6v1g2 and Atp6v1h and Atp6v1e1 and Atp6v1a and Atp6v1b2 and Atp6v1c1) or (Atp6v1d and Atp6v1f and Atp6v1g2 and Atp6v1h and Atp6v1e1 and Atp6v1c2 and Atp6v1a and Atp6v1b2) or (Atp6v1d and Atp6v1f and Atp6v1g3 and Atp6v1c2 and Atp6v1a and Atp6v1e2 and Atp6v1h and Atp6v1b2) or (Atp6v1d and Atp6v1f and Atp6v1e1 and Atp6v1c1 and Atp6v1a and Atp6v1h and Atp6v1g3 and Atp6v1b2) or (Atp6v1d and Atp6v1h and Atp6v1f and Atp6v1g3 and Atp6v1b1 and Atp6v1e2 and Atp6v1c1 and Atp6v1a) or (Atp6v1d and Atp6v1f and Atp6v1h and Atp6v1c2 and Atp6v1b1 and Atp6v1a and Atp6v1e2 and Atp6v1g1) or (Atp6v1d and Atp6v1h and Atp6v1f and Atp6v1e2 and Atp6v1g3 and Atp6v1a and Atp6v1b2 and Atp6v1c1) or (Atp6v1d and Atp6v1h and Atp6v1f and Atp6v1c2 and Atp6v1e2 and Atp6v1g3 and Atp6v1a and Atp6v1b2) or (Atp6v1d and Atp6v1f and Atp6v1b1 and Atp6v1g1 and Atp6v1h and Atp6v1e1 and Atp6v1c1 and Atp6v1a) or (Atp6v1d and Atp6v1h and Atp6v1f and Atp6v1e1 and Atp6v1c1 and Atp6v1b1 and Atp6v1a and Atp6v1g1) or (Atp6v1d and Atp6v1f and Atp6v1g2 and Atp6v1b1 and Atp6v1a and Atp6v1e2 and Atp6v1h and Atp6v1c1) or (Atp6v1d and Atp6v1f and Atp6v1h and Atp6v1g3 and Atp6v1e1 and Atp6v1c2 and Atp6v1b1 and Atp6v1a) or (Atp6v1d and Atp6v1f and Atp6v1b1 and Atp6v1g1 and Atp6v1h and Atp6v1e1 and Atp6v1a and Atp6v1c1) or (Atp6v1d and Atp6v1f and Atp6v1g1 and Atp6v1h and Atp6v1e1 and Atp6v1a and Atp6v1b2 and Atp6v1c1) or (Atp6v1d and Atp6v1f and Atp6v1e1 and Atp6v1c2 and Atp6v1b1 and Atp6v1a and Atp6v1h and Atp6v1g1) or (Atp6v1d and Atp6v1h and Atp6v1f and Atp6v1g2 and Atp6v1c2 and Atp6v1e2 and Atp6v1a and Atp6v1b2) or (Atp6v1d and Atp6v1f and Atp6v1e1 and Atp6v1c2 and Atp6v1g2 and Atp6v1b1 and Atp6v1a and Atp6v1h) or (Atp6v1d and Atp6v1f and Atp6v1b1 and Atp6v1e2 and Atp6v1g3 and Atp6v1h and Atp6v1a and Atp6v1c1) or (Atp6v1d and Atp6v1f and Atp6v1b1 and Atp6v1g3 and Atp6v1e1 and Atp6v1c1 and Atp6v1a and Atp6v1h) or (Atp6v1d and Atp6v1h and Atp6v1f and Atp6v1g3 and Atp6v1c2 and Atp6v1b1 and Atp6v1e2 and Atp6v1a) or (Atp6v1d and Atp6v1h and Atp6v1f and Atp6v1e1 and Atp6v1b1 and Atp6v1a and Atp6v1g3 and Atp6v1c1) or (Atp6v1d and Atp6v1h and Atp6v1f and Atp6v1g3 and Atp6v1e2 and Atp6v1c1 and Atp6v1a and Atp6v1b2) or (Atp6v1d and Atp6v1f and Atp6v1e1 and Atp6v1b1 and Atp6v1a and Atp6v1h and Atp6v1g1 and Atp6v1c1) or (Atp6v1d and Atp6v1f and Atp6v1g2 and Atp6v1c2 and Atp6v1b1 and Atp6v1e2 and Atp6v1h and Atp6v1a) or (Atp6v1d and Atp6v1f and Atp6v1h and Atp6v1e1 and Atp6v1c1 and Atp6v1a and Atp6v1g3 and Atp6v1b2) or (Atp6v1d and Atp6v1f and Atp6v1c2 and Atp6v1g2 and Atp6v1e2 and Atp6v1h and Atp6v1a and Atp6v1b2) or (Atp6v1d and Atp6v1f and Atp6v1g2 and Atp6v1b1 and Atp6v1e2 and Atp6v1h and Atp6v1a and Atp6v1c1) or (Atp6v1d and Atp6v1h and Atp6v1f and Atp6v1e1 and Atp6v1a and Atp6v1g1 and Atp6v1c1 and Atp6v1b2) or (Atp6v1d and Atp6v1f and Atp6v1g2 and Atp6v1b1 and Atp6v1a and Atp6v1e2 and Atp6v1h and Atp6v1c1) or (Atp6v1d and Atp6v1f and Atp6v1g2 and Atp6v1b1 and Atp6v1h and Atp6v1e1 and Atp6v1c1 and Atp6v1a) or (Atp6v1d and Atp6v1h and Atp6v1f and Atp6v1g2 and Atp6v1e1 and Atp6v1c1 and Atp6v1a and Atp6v1b2) or (Atp6v1d and Atp6v1f and Atp6v1g2 and Atp6v1h and Atp6v1e1 and Atp6v1c1 and Atp6v1a and Atp6v1b2) or (Atp6v1d and Atp6v1f and Atp6v1g3 and Atp6v1c1 and Atp6v1a and Atp6v1e2 and Atp6v1h and Atp6v1b2) or (Atp6v1d and Atp6v1h and Atp6v1f and Atp6v1g3 and Atp6v1e1 and Atp6v1a and Atp6v1c1 and Atp6v1b2) or (Atp6v1d and Atp6v1f and Atp6v1g2 and Atp6v1c2 and Atp6v1a and Atp6v1e2 and Atp6v1h and Atp6v1b2) or (Atp6v1d and Atp6v1f and Atp6v1g3 and Atp6v1e2 and Atp6v1h and Atp6v1a and Atp6v1b2 and Atp6v1c1) or (Atp6v1d and Atp6v1f and Atp6v1g2 and Atp6v1e1 and Atp6v1a and Atp6v1h and Atp6v1b2 and Atp6v1c1) or (Atp6v1d and Atp6v1f and Atp6v1g2 and Atp6v1b1 and Atp6v1e1 and Atp6v1a and Atp6v1h and Atp6v1c1) or (Atp6v1d and Atp6v1f and Atp6v1h and Atp6v1c2 and Atp6v1a and Atp6v1e2 and Atp6v1g1 and Atp6v1b2) or (Atp6v1d and Atp6v1f and Atp6v1g3 and Atp6v1c1 and Atp6v1b1 and Atp6v1a and Atp6v1e2 and Atp6v1h) or (Atp6v1d and Atp6v1h and Atp6v1f and Atp6v1g2 and Atp6v1b1 and Atp6v1e2 and Atp6v1a and Atp6v1c1) or (Atp6v1d and Atp6v1f and Atp6v1g3 and Atp6v1a and Atp6v1e2 and Atp6v1h and Atp6v1c1 and Atp6v1b2) or (Atp6v1d and Atp6v1f and Atp6v1g3 and Atp6v1e1 and Atp6v1c1 and Atp6v1b1 and Atp6v1a and Atp6v1h) or (Atp6v1d and Atp6v1h and Atp6v1f and Atp6v1g3 and Atp6v1e1 and Atp6v1c2 and Atp6v1b1 and Atp6v1a) or (Atp6v1d and Atp6v1f and Atp6v1h and Atp6v1g3 and Atp6v1e1 and Atp6v1a and Atp6v1c1 and Atp6v1b2) or (Atp6v1d and Atp6v1h and Atp6v1f and Atp6v1g2 and Atp6v1e2 and Atp6v1a and Atp6v1b2 and Atp6v1c1) or (Atp6v1d and Atp6v1f and Atp6v1h and Atp6v1b1 and Atp6v1a and Atp6v1e2 and Atp6v1g1 and Atp6v1c1) or (Atp6v1d and Atp6v1f and Atp6v1h and Atp6v1g3 and Atp6v1e1 and Atp6v1c1 and Atp6v1a and Atp6v1b2) or (Atp6v1d and Atp6v1f and Atp6v1e1 and Atp6v1c2 and Atp6v1g2 and Atp6v1a and Atp6v1h and Atp6v1b2) or (Atp6v1d and Atp6v1f and Atp6v1c1 and Atp6v1g2 and Atp6v1b1 and Atp6v1a and Atp6v1e2 and Atp6v1h) or (Atp6v1d and Atp6v1h and Atp6v1f and Atp6v1g3 and Atp6v1c2 and Atp6v1e2 and Atp6v1a and Atp6v1b2) or (Atp6v1d and Atp6v1f and Atp6v1h and Atp6v1e1 and Atp6v1c2 and Atp6v1b1 and Atp6v1a and Atp6v1g3) or (Atp6v1d and Atp6v1h and Atp6v1f and Atp6v1e1 and Atp6v1c2 and Atp6v1b1 and Atp6v1a and Atp6v1g1) or (Atp6v1d and Atp6v1f and Atp6v1c1 and Atp6v1a and Atp6v1e2 and Atp6v1h and Atp6v1g3 and Atp6v1b2) or (Atp6v1d and Atp6v1f and Atp6v1e1 and Atp6v1a and Atp6v1h and Atp6v1g1 and Atp6v1c1 and Atp6v1b2) or (Atp6v1d and Atp6v1h and Atp6v1f and Atp6v1g2 and Atp6v1e1 and Atp6v1b1 and Atp6v1a and Atp6v1c1) or (Atp6v1d and Atp6v1f and Atp6v1g2 and Atp6v1h and Atp6v1e1 and Atp6v1c2 and Atp6v1b1 and Atp6v1a) or (Atp6v1d and Atp6v1f and Atp6v1c1 and Atp6v1a and Atp6v1e2 and Atp6v1h and Atp6v1g1 and Atp6v1b2) or (Atp6v1d and Atp6v1f and Atp6v1b1 and Atp6v1a and Atp6v1e2 and Atp6v1h and Atp6v1g1 and Atp6v1c1) or (Atp6v1d and Atp6v1f and Atp6v1g2 and Atp6v1e2 and Atp6v1h and Atp6v1c1 and Atp6v1a and Atp6v1b2) or (Atp6v1d and Atp6v1h and Atp6v1f and Atp6v1e1 and Atp6v1c2 and Atp6v1g2 and Atp6v1b1 and Atp6v1a) or (Atp6v1d and Atp6v1h and Atp6v1f and Atp6v1e2 and Atp6v1g3 and Atp6v1c1 and Atp6v1a and Atp6v1b2) or (Atp6v1d and Atp6v1f and Atp6v1e1 and Atp6v1b1 and Atp6v1a and Atp6v1h and Atp6v1g3 and Atp6v1c1) or (Atp6v1d and Atp6v1h and Atp6v1f and Atp6v1c1 and Atp6v1a and Atp6v1e2 and Atp6v1g1 and Atp6v1b2) or (Atp6v1d and Atp6v1f and Atp6v1g2 and Atp6v1e1 and Atp6v1c1 and Atp6v1a and Atp6v1h and Atp6v1b2) or (Atp6v1d and Atp6v1f and Atp6v1g1 and Atp6v1h and Atp6v1e1 and Atp6v1c1 and Atp6v1a and Atp6v1b2) or (Atp6v1d and Atp6v1h and Atp6v1f and Atp6v1e1 and Atp6v1c1 and Atp6v1g2 and Atp6v1b1 and Atp6v1a) or (Atp6v1d and Atp6v1f and Atp6v1g3 and Atp6v1b1 and Atp6v1a and Atp6v1e2 and Atp6v1h and Atp6v1c1) or (Atp6v1d and Atp6v1f and Atp6v1g3 and Atp6v1e1 and Atp6v1c2 and Atp6v1a and Atp6v1h and Atp6v1b2) or (Atp6v1d and Atp6v1f and Atp6v1g2 and Atp6v1a and Atp6v1e2 and Atp6v1h and Atp6v1c1 and Atp6v1b2) or (Atp6v1d and Atp6v1f and Atp6v1g2 and Atp6v1c2 and Atp6v1e2 and Atp6v1h and Atp6v1a and Atp6v1b2) or (Atp6v1d and Atp6v1f and Atp6v1h and Atp6v1c1 and Atp6v1b1 and Atp6v1a and Atp6v1e2 and Atp6v1g1) or (Atp6v1d and Atp6v1h and Atp6v1f and Atp6v1e1 and Atp6v1c2 and Atp6v1a and Atp6v1g3 and Atp6v1b2) or (Atp6v1d and Atp6v1h and Atp6v1f and Atp6v1c2 and Atp6v1g2 and Atp6v1b1 and Atp6v1e2 and Atp6v1a) or (Atp6v1d and Atp6v1f and Atp6v1g2 and Atp6v1e1 and Atp6v1a and Atp6v1h and Atp6v1b2 and Atp6v1c1) or (Atp6v1d and Atp6v1f and Atp6v1g2 and Atp6v1c2 and Atp6v1b1 and Atp6v1a and Atp6v1e2 and Atp6v1h) or (Atp6v1d and Atp6v1f and Atp6v1h and Atp6v1e1 and Atp6v1c2 and Atp6v1a and Atp6v1g1 and Atp6v1b2) or (Atp6v1d and Atp6v1f and Atp6v1c2 and Atp6v1g2 and Atp6v1b1 and Atp6v1a and Atp6v1e2 and Atp6v1h) or (Atp6v1d and Atp6v1h and Atp6v1f and Atp6v1c2 and Atp6v1g2 and Atp6v1e2 and Atp6v1a and Atp6v1b2) or (Atp6v1d and Atp6v1f and Atp6v1b1 and Atp6v1e2 and Atp6v1g3 and Atp6v1h and Atp6v1c1 and Atp6v1a) or (Atp6v1d and Atp6v1f and Atp6v1h and Atp6v1e1 and Atp6v1c2 and Atp6v1g2 and Atp6v1a and Atp6v1b2) or (Atp6v1d and Atp6v1f and Atp6v1g2 and Atp6v1e1 and Atp6v1c2 and Atp6v1b1 and Atp6v1a and Atp6v1h) or (Atp6v1d and Atp6v1h and Atp6v1f and Atp6v1e1 and Atp6v1c1 and Atp6v1g2 and Atp6v1a and Atp6v1b2) or (Atp6v1d and Atp6v1f and Atp6v1h and Atp6v1a and Atp6v1e2 and Atp6v1g1 and Atp6v1c1 and Atp6v1b2) or (Atp6v1d and Atp6v1f and Atp6v1g2 and Atp6v1e2 and Atp6v1h and Atp6v1c1 and Atp6v1a and Atp6v1b2) or (Atp6v1d and Atp6v1f and Atp6v1g2 and Atp6v1b1 and Atp6v1e2 and Atp6v1h and Atp6v1a and Atp6v1c1) or (Atp6v1d and Atp6v1f and Atp6v1g2 and Atp6v1b1 and Atp6v1e2 and Atp6v1h and Atp6v1c1 and Atp6v1a) or (Atp6v1d and Atp6v1f and Atp6v1c1 and Atp6v1b1 and Atp6v1a and Atp6v1e2 and Atp6v1h and Atp6v1g3) or (Atp6v1d and Atp6v1f and Atp6v1g2 and Atp6v1e1 and Atp6v1c2 and Atp6v1a and Atp6v1h and Atp6v1b2) or (Atp6v1d and Atp6v1f and Atp6v1h and Atp6v1c1 and Atp6v1a and Atp6v1e2 and Atp6v1g1 and Atp6v1b2) or (Atp6v1d and Atp6v1f and Atp6v1g3 and Atp6v1c2 and Atp6v1e2 and Atp6v1h and Atp6v1a and Atp6v1b2) or (Atp6v1d and Atp6v1f and Atp6v1c1 and Atp6v1b1 and Atp6v1a and Atp6v1e2 and Atp6v1h and Atp6v1g1) or (Atp6v1d and Atp6v1f and Atp6v1e1 and Atp6v1c1 and Atp6v1b1 and Atp6v1a and Atp6v1h and Atp6v1g1) or (Atp6v1d and Atp6v1h and Atp6v1f and Atp6v1g2 and Atp6v1e1 and Atp6v1c2 and Atp6v1b1 and Atp6v1a) or (Atp6v1d and Atp6v1f and Atp6v1c2 and Atp6v1b1 and Atp6v1a and Atp6v1e2 and Atp6v1h and Atp6v1g1) or (Atp6v1d and Atp6v1f and Atp6v1g3 and Atp6v1e1 and Atp6v1c2 and Atp6v1b1 and Atp6v1a and Atp6v1h) or (Atp6v1d and Atp6v1f and Atp6v1g2 and Atp6v1b1 and Atp6v1e1 and Atp6v1a and Atp6v1h and Atp6v1c1) or (Atp6v1d and Atp6v1h and Atp6v1f and Atp6v1e1 and Atp6v1g2 and Atp6v1a and Atp6v1c1 and Atp6v1b2) or (Atp6v1d and Atp6v1h and Atp6v1f and Atp6v1b1 and Atp6v1e2 and Atp6v1g3 and Atp6v1a and Atp6v1c1) or (Atp6v1d and Atp6v1f and Atp6v1g2 and Atp6v1a and Atp6v1e2 and Atp6v1h and Atp6v1c1 and Atp6v1b2) or (Atp6v1d and Atp6v1h and Atp6v1f and Atp6v1c2 and Atp6v1b1 and Atp6v1e2 and Atp6v1g3 and Atp6v1a) or (Atp6v1d and Atp6v1h and Atp6v1f and Atp6v1g3 and Atp6v1b1 and Atp6v1e2 and Atp6v1a and Atp6v1c1) or (Atp6v1d and Atp6v1f and Atp6v1a and Atp6v1e2 and Atp6v1h and Atp6v1g3 and Atp6v1c1 and Atp6v1b2) or (Atp6v1d and Atp6v1f and Atp6v1g2 and Atp6v1c1 and Atp6v1b1 and Atp6v1a and Atp6v1e2 and Atp6v1h) or (Atp6v1d and Atp6v1h and Atp6v1f and Atp6v1e1 and Atp6v1c2 and Atp6v1b1 and Atp6v1a and Atp6v1g3) or (Atp6v1d and Atp6v1h and Atp6v1f and Atp6v1e1 and Atp6v1b1 and Atp6v1a and Atp6v1g1 and Atp6v1c1) or (Atp6v1d and Atp6v1h and Atp6v1f and Atp6v1e1 and Atp6v1a and Atp6v1g3 and Atp6v1c1 and Atp6v1b2) or (Atp6v1d and Atp6v1f and Atp6v1h and Atp6v1e1 and Atp6v1c2 and Atp6v1b1 and Atp6v1a and Atp6v1g1) or (Atp6v1d and Atp6v1f and Atp6v1b1 and Atp6v1a and Atp6v1e2 and Atp6v1h and Atp6v1g3 and Atp6v1c1) or (Atp6v1d and Atp6v1f and Atp6v1c2 and Atp6v1b1 and Atp6v1a and Atp6v1e2 and Atp6v1h and Atp6v1g3) or (Atp6v1d and Atp6v1h and Atp6v1f and Atp6v1g3 and Atp6v1e1 and Atp6v1c1 and Atp6v1b1 and Atp6v1a) or (Atp6v1d and Atp6v1f and Atp6v1g2 and Atp6v1b1 and Atp6v1e1 and Atp6v1c1 and Atp6v1a and Atp6v1h) or (Atp6v1d and Atp6v1h and Atp6v1f and Atp6v1g2 and Atp6v1e1 and Atp6v1c2 and Atp6v1a and Atp6v1b2) or (Atp6v1d and Atp6v1f and Atp6v1b1 and Atp6v1g3 and Atp6v1h and Atp6v1e1 and Atp6v1c1 and Atp6v1a)).
- hyaluronan [cytosol] <-> hyaluronan [lysosome]. BiGGRxn76, encoded by Hyal2 or Hyal1 or Hyal3 or Hyal4 or Cemip2 or LOC100759710 or LOC100759996 or LOC100760289 or Cemip or LOC100764094 or LOC100767253 or LOC103158809.
- choline phosphate c5h13no4p [cytosol] <-> choline phosphate c5h13no4p [lysosome]. choline phosphate intracellular transport, no gene assigned.
- coenzyme a [cytosol] <-> coenzyme a [lysosome]. CoA transport in lysosome via diffusion, no gene assigned.
- cervonic acid, c22:6 n-3 [lysosome] <-> cervonic acid, c22:6 n-3 [cytosol]. Intracellular Transport of Cervonic Acid, C22:6 N-3, no gene assigned.
- chondroitin sulfate a (galnac4s-glca) proteoglycan [extracellular space] -> chondroitin sulfate a (galnac4s-glca) proteoglycan [lysosome]. chondroitin sulfate A transport, extracellular to lysosome, no gene assigned.
- chondroitin sulfate b / dermatan sulfate (idoa2s-galnac4s) proteoglycan [extracellular space] -> chondroitin sulfate b / dermatan sulfate (idoa2s-galnac4s) proteoglycan [lysosome]. chondroitin sulfate B transport, extracellular to lysosome, no gene assigned.
- chondroitin sulfate c (galnac6s-glca) proteoglycan [extracellular space] -> chondroitin sulfate c (galnac6s-glca) proteoglycan [lysosome]. chondroitin sulfate C transport, extracellular to lysosome, no gene assigned.
- chondroitin sulfate d (glcnac6s-glca2s) proteoglycan [extracellular space] -> chondroitin sulfate d (glcnac6s-glca2s) proteoglycan [lysosome]. chondroitin sulfate D transport, extracellular to lysosome, no gene assigned.
- chondroitin sulfate e (galnac4,6dis-glca) proteoglycan [extracellular space] -> chondroitin sulfate e (galnac4,6dis-glca) proteoglycan [lysosome]. chondroitin sulfate E transport, extracellular to lysosome, no gene assigned.
- maltotriose c18h32o16 [lysosome] <-> maltotriose c18h32o16 [extracellular space]. DDRxns183, no gene assigned.
- 7,8-dihydrofolate [cytosol] <-> 7,8-dihydrofolate [lysosome]. dihydrofolate reversible lysosomal transport, no gene assigned.
- digalactosylceramide [cytosol] <-> digalactosylceramide [lysosome]. digalside hs intracellular transport, no gene assigned.
- l-fucose [lysosome] -> l-fucose [cytosol]. L-fucose efflux from lysosome, no gene assigned.
- d-galactose [lysosome] -> d-galactose [cytosol]. galactose efflux from lysosome, no gene assigned.
- d-glucose [lysosome] -> d-glucose [cytosol]. glucose efflux from lysosome, no gene assigned.
- l-glutamate(1-) [lysosome] -> l-glutamate(1-) [cytosol]. Glutamate transport, lysosomal, no gene assigned.
- ganglioside gm1 [extracellular space] -> ganglioside gm1 [lysosome]. Ganglioside Gm1 Endocytosis, no gene assigned.
- guanosine [lysosome] <-> guanosine [cytosol]. guanosine facilated transport from lysosome, encoded by Slc29a3.
- h2o [cytosol] <-> h2o [lysosome]. H2O transport, lysosomal, no gene assigned.
- heparan sulfate proteoglycan [extracellular space] -> heparan sulfate proteoglycan [lysosome]. heparan sulfate transport, extracellular to lysosome, no gene assigned.
- proton [cytosol] + l-iduronate [cytosol] <-> proton [lysosome] + l-iduronate [lysosome]. iduronate transport into lysososme, encoded by Slc17a5.
- keratan sulfate ii (core 2-linked) [extracellular space] -> keratan sulfate ii (core 2-linked) [lysosome]. keratan sulfate II (core 2) transport, extracellular to lysosome, no gene assigned.
- keratan sulfate ii (core 4-linked) [extracellular space] -> keratan sulfate ii (core 4-linked) [lysosome]. keratan sulfate II (core 4) transport, extracellular to lysosome, no gene assigned.
- keratan sulfate i [extracellular space] -> keratan sulfate i [lysosome]. keratan sulfate I transport, extracellular to lysosome, no gene assigned.
- lactose [cytosol] -> lactose [lysosome]. lactose transport from cytosol to lysosome (via autophagocytosis), no gene assigned.
- d-mannose [lysosome] -> d-mannose [cytosol]. mannose efflux from lysosome, no gene assigned.
- n-acetyl-beta-d-glucosaminyl-1,2-alpha-d-mannosyl-1,3-(n-acetyl-beta-d-glucosaminyl-1,2-alpha-d-mannosyl-1,6)-(n-acetyl-beta-d-glucosaminyl-1,4)-beta-d-mannosyl-1,4-n-acetyl-beta-d-glucosaminyl-r [extracellular space] -> n-acetyl-beta-d-glucosaminyl-1,2-alpha-d-mannosyl-1,3-(n-acetyl-beta-d-glucosaminyl-1,2-alpha-d-mannosyl-1,6)-(n-acetyl-beta-d-glucosaminyl-1,4)-beta-d-mannosyl-1,4-n-acetyl-beta-d-glucosaminyl-r [lysosome]. n2m2nmasn transport, extracellular to lysosome, no gene assigned.
- rtotal c [cytosol] <-> rtotal c [lysosome]. fatty acid intracellular transport, no gene assigned.
- de-fuc form of pa6 [extracellular space] -> de-fuc form of pa6 [lysosome]. s2l2n2m2masn transport, extracellular to lysosome, no gene assigned.
- sulfate [lysosome] <-> sulfate [cytosol]. Sulfate transport (lysosome), no gene assigned.
- sphingosine cytosol [cytosol] <-> sphingosine cytosol [lysosome]. sphingosine intracellular transport, no gene assigned.
- sphingomyelin betaine [cytosol] <-> sphingomyelin betaine [lysosome]. sphingomyelin intracellular transport, no gene assigned.
- alpha-Cehc [lysosome] <-> alpha-Cehc [extracellular space]. SameRxns055, no gene assigned.
- gama-carboxyethyl-hydroxychroman [lysosome] <-> gama-carboxyethyl-hydroxychroman [extracellular space]. SameRxns057, no gene assigned.
- alpha-cehc-glucuronide [lysosome] <-> alpha-cehc-glucuronide [extracellular space]. SameRxns059, no gene assigned.
- gama-cehc-glucuronide [lysosome] <-> gama-cehc-glucuronide [extracellular space]. SameRxns061, no gene assigned.
- amp c10h12n5o7p [lysosome] <-> amp c10h12n5o7p [cytosol]. SameRxns112, no gene assigned.
- deoxyguanosine [lysosome] <-> deoxyguanosine [cytosol]. SameRxns113, no gene assigned.
- DGMP [lysosome] <-> dgmp c10h12n5o7p [cytosol]. SameRxns114, no gene assigned.
- gmp c10h12n5o8p [lysosome] <-> gmp c10h12n5o8p [cytosol]. SameRxns115, no gene assigned.
- 2-deoxyadenosine [lysosome] <-> deoxyadenosine [cytosol]. SameRxns116, no gene assigned.
- ump c9h11n2o9p [lysosome] <-> ump c9h11n2o9p [cytosol]. SameRxns119, no gene assigned.
- 2'-deoxycytidine [lysosome] <-> deoxycytidine [cytosol]. SameRxns120, no gene assigned.
- dtmp c10h13n2o8p [lysosome] <-> dtmp c10h13n2o8p [cytosol]. SameRxns121, no gene assigned.
- 5,6,7,8-tetrahydrofolate [cytosol] <-> 5,6,7,8-tetrahydrofolate [lysosome]. 5,6,7,8-Tetrahydrofolate transport, diffusion, lysosomal, no gene assigned.
- thymidine c10h14n2o5 [lysosome] <-> thymidine c10h14n2o5 [cytosol]. thymidine facilated transport from lysosome, encoded by Slc29a3.
- 5,8,11,14,17-eicosapentenoic acid [lysosome] <-> 5,8,11,14,17-eicosapentenoic acid [cytosol]. Intracellular Transport of Timnodonic Acid, no gene assigned.
- uridine [lysosome] <-> uridine [cytosol]. Uridine facilated transport from lysosome, encoded by Slc29a3.
- 1-gamma-linolenoyl-cholesterol, cholesterol-ester (18:3, delta 6, 9, 12) [cytosol] <-> 1-gamma-linolenoyl-cholesterol, cholesterol-ester (18:3, delta 6, 9, 12) [lysosome]. Intracellular Transport of 1-Gamma-Linolenoyl-Cholesterol, Cholesterol-Ester (18:3, Delta 6, 9, 12), no gene assigned.
- 1-timnodnoyl-cholesterol, cholesterol-ester (20:5, delta 5,8,11,14,17) [cytosol] <-> 1-timnodnoyl-cholesterol, cholesterol-ester (20:5, delta 5,8,11,14,17) [lysosome]. Intracellular Transport of 1-Timnodnoyl-Cholesterol, Cholesterol-Ester (20:5, Delta 5, 8, 11, 14, 17), no gene assigned.
- cholesteryl docosahexanoate, cholesterol-ester (22:6, delta 4,7,10,13,16,19) [cytosol] <-> cholesteryl docosahexanoate, cholesterol-ester (22:6, delta 4,7,10,13,16,19) [lysosome]. Intracellular Transport of Cholesteryl Docosahexanoate, Cholesterol-Ester (22:6, Delta 4, 7, 10, 13, 16, 19), no gene assigned.
- phosphate [lysosome] -> phosphate [cytosol]. Facilitated diffusion, no gene assigned.
- gamma-linolenic acid [lysosome] -> gamma-linolenic acid [endoplasmic reticulum]. Vesicular transport, no gene assigned.
- aldehydo-d-xylose [lysosome] -> aldehydo-d-xylose [cytosol]. Xylose efflux from lysosome, no gene assigned.
- dcmp c9h12n3o7p [cytosol] <-> DCMP [lysosome]. dCMP transport to lysosol, no gene assigned.
- dephospho coenzyme a [lysosome] <-> dephospho-coa [cytosol]. Transport of Dephospho Coenzyme A via Diffusion, Lysosomal, no gene assigned.
- damp c10h12n5o6p [cytosol] <-> damp(2-) [lysosome]. HMR_8491, no gene assigned.
- gd1b [cytosol] <-> gd1b [lysosome]. Transport of Gd1B, no gene assigned.
- adenosine 3',5'-bismonophosphate [lysosome] -> adenosine 3',5'-bismonophosphate [cytosol]. Adenosine 3', 5'-Bisphosphate Lysosome Transport, no gene assigned.

Genes: Slc17a5, Slc29a3, Atp6v0a4, Atp6v0b, Atp6v0c, Atp6v0e1, Atp6v0d2, Atp6v0d1, Atp6v0a1, Tcirg1, Atp6v0a2, Atp6v1d, Atp6v1f, Atp6v1e1, Atp6v1c2, Atp6v1a, Atp6v1h, Atp6v1g1, Atp6v1b2, Atp6v1g3, Atp6v1b1, Atp6v1e2, Atp6v1g2, Atp6v1c1, Hyal2, Hyal1, Hyal3, Hyal4, Cemip2, LOC100759710, LOC100759996, LOC100760289, Cemip, LOC100764094, LOC100767253, LOC103158809